Biosynthesis of various plant secondary metabolites - Pectobacterium carotovorum subsp. carotovorum PC1
KEGG pathway pct00999
Organism: Pectobacterium carotovorum subsp. carotovorum PC1 (Prokaryotes > Bacteria > Enterobacteria > Pectobacterium)
The steps and any description are KEGG's general ones. This genome's genes are matched to them by orthology.
Class: Metabolism > Biosynthesis of other secondary metabolites

Reactions
* L-Methionine => S-Adenosyl-L-methionine. Orthophosphate + Diphosphate + S-Adenosyl-L-methionine <=> ATP + L-Methionine + H2O (R00177, EC 2.5.1.6). Catalysed by S-adenosylmethionine synthetase: PC1_3707.
* cis-beta-D-Glucosyl-2-hydroxycinnamate => cis-2-Hydroxycinnamate. cis-beta-D-Glucosyl-2-hydroxycinnamate + H2O <=> cis-2-Hydroxycinnamate + D-Glucose (R04998, EC 3.2.1.21). Catalysed by beta-glucosidase: PC1_3307, PC1_1547.
* 3-Dehydroshikimate => 3,5-Dehydroshikimate. 3-Dehydroshikimate + NADP+ <=> 3,5-Dehydroshikimate + NADPH + H+ (R12885, EC 1.1.1.25). Catalysed by shikimate dehydrogenase: PC1_3784.
